Lactobacillus reuteri strain 111l (Tjmoutinho/Lactobacillus): Tryptophan metabolism
Organism: Limosilactobacillus reuteri
3 reactions and 2 genes.
The model file names no subsystems; reactions are grouped by the subsystem or pathway that their identifiers have in BiGG, VMH, KEGG or MetaCyc, so a group may be only a fragment of its pathway.

1. rxn03366 (rxn03366_c), EC 1.2.1.-
   H2O + NADP + 5-(2'-Formylethyl)-4,6-dihydroxypicolinate <-> NADPH + 2 H+ + 5-(2'-Carboxyethyl)-4,6-dihydroxypicolinate  (cytosol)
   Genes: 1598_._331_._peg_._1421

2. rxn03365 (rxn03365_c), EC 1.2.1.-
   H2O + NAD + 5-(2'-Formylethyl)-4,6-dihydroxypicolinate <-> NADH + 2 H+ + 5-(2'-Carboxyethyl)-4,6-dihydroxypicolinate  (cytosol)
   Genes: 1598_._331_._peg_._1421

3. Indole-3-acetamide amidohydrolase (rxn02222_c), EC 3.5.1.4
   H2O + Indole-3-acetamide -> NH3 + Indoleacetate  (cytosol)
   Genes: 1598_._331_._peg_._1078

Genes: 1598_._331_._peg_._1421, 1598_._331_._peg_._1078